One subsystem of 1408268.58 (emmamglass/PATHGENN), a genome-scale metabolic model of Corynebacterium ulcerans FRC58: 3 reactions and 1 gene.
The model file names no subsystems; reactions are grouped by the subsystem or pathway that their identifiers have in BiGG, VMH, KEGG or MetaCyc, so a group may be only a fragment of its pathway.
Gene identifiers with a prefix, such as cul:CULC22_00360, appear to be sequence matches in KEGG and can belong to other species.

reaction | equation | compartment | EC | gene rule | PMID
rxn07804 | Trinitrotoluene + 2 NADPH + 2 H+ <-> 4-Hydroxylamino-2,6-dinitrotoluene + H2O + 2 NADP | cytosol | 1.-.-.- | cul:CULC22_00360 | -
rxn07807 | 2 NADH + 2 H+ + Trinitrotoluene <-> H2O + 2 NAD + 4-Hydroxylamino-2,6-dinitrotoluene | cytosol | 1.-.-.- | cul:CULC22_00360 | -
rxn07832 | 2 NADH + 2 H+ + Trinitrotoluene <-> 2-Hydroxylamino-4,6-dinitrotoluene + H2O + 2 NAD | cytosol | 1.-.-.- | cul:CULC22_00360 | -

Subsystem: Nitrotoluene degradation